A KEGG organism pathway
Organism: Prochlorococcus marinus subsp. marinus CCMP1375 (Prokaryotes > Bacteria > Cyanobacteriota > Prochlorococcus)
Projected from a reference pathway through KEGG orthologs, so not all of it need apply to this organism.

Interactions and regulation (reference wiring, genes placed by orthology):
  lpxA activates KDO2-lipid A.

Genes:
  amiC (Pro_1044): N-acetylmuramoyl-L-alanine amidase [K01448; EC 3.5.1.28]
  lpxA (Pro_1416): Acyl-[acyl carrier protein]--UDP-N-acetylglucosamine O-acyltransferase [K00677; EC 2.3.1.129]

This pathway is Cationic antimicrobial peptide (CAMP) resistance - Prochlorococcus marinus subsp. marinus CCMP1375.
KEGG pathway pma01503
Class: Human Diseases > Drug resistance: antimicrobial
